MetaCyc:gamma-glutamyl cycle (plant pathway) in an organism or community that the file does not name
Subsystem of Model Exported from COBRA Toolbox (emilpaulitz/PCM), a genome-scale metabolic model of an organism or community that the file does not name. It holds 3 reactions and 4 genes.

1. L-cysteinylglycine dipeptidase (R00899), EC 3.4.11.1, 3.4.11.2, 3.4.11.23, 3.4.13.-
   H2O, water + Cys-Gly -> Glycine + Cysteine  (chloroplast)
   Genes: At4g30910 or At4g30920
   Note: Imported from aragem model, gpr from Uniprot

2. gamma-L-glutamyl-L-cysteine:glycine ligase (ADP-forming) (R00497), EC 6.3.2.3
   Adenosine 5-triphosphate + Glycine + gamma-L-Glutamyl-L-cysteine -> Adenosine 5-diphosphate + Orthophosphate + Glutathione + 2 H+, proton  (chloroplast)
   Genes: At5g27380
   Note: Imported from aragem model, gpr from Uniprot

3. L-glutamate:L-cysteine gamma-ligase (ADP-forming) (R00894), EC 6.3.2.2
   Adenosine 5-triphosphate + Glutamate + Cysteine -> Adenosine 5-diphosphate + Orthophosphate + gamma-L-Glutamyl-L-cysteine  (chloroplast)
   Genes: ATN13_4G30100